A KEGG organism pathway
Organism: Pseudomonas sp. MRSN12121 (Prokaryotes > Bacteria > other Gammaproteobacteria > Pseudomonas)
The steps and any description are KEGG's general ones. This genome's genes are matched to them by orthology.

[Interactions and regulation (reference wiring, genes placed by orthology)]
Orthophosphate is linked to TO66_31080 [phoR] (relation type not given).
TO66_31080 [phoR] activates TO66_31075 [phoB] by phosphorylation.
Magnesium cation is linked to TO66_23335 [phoQ] (relation type not given).
TO66_23335 [phoQ] activates TO66_23340 [phoP] by phosphorylation.
TO66_23340 [phoP] induces expression of TO66_23625 [phoN].
Polymyxin B is linked to TO66_23335 [phoQ] (relation type not given).
Potassium cation is linked to TO66_01440 [envZ] (relation type not given).
TO66_01440 [envZ] activates TO66_01435 [ompR] by phosphorylation.
TO66_23360 [rstB] activates TO66_23365 [rstA] by phosphorylation.
TO66_28945 [creC] activates TO66_28950 [creB] by phosphorylation.
TO66_07885 [cpxR] induces expression of TO66_07200 [degP].
D-Glucose is linked to TO66_15690 [rcsC]/TO66_16450 [rcsC]/TO66_16460 [rcsC] (relation type not given).
TO66_10660 [csrA] induces expression of TO66_23260 [barA].
TO66_23260 [barA] activates TO66_19020 [uvrY] by phosphorylation.
Copper is linked to TO66_10050 [cusS]/TO66_14590 [cusS]/TO66_25660 [cusS] (relation type not given).
TO66_10050 [cusS]/TO66_14590 [cusS]/TO66_25660 [cusS] activates TO66_10055 [cusR] group (TO66_10055 [cusR], TO66_14595 [cusR], TO66_25655 [cusR], TO66_26500 [cusR]) by phosphorylation.
TO66_10055 [cusR] group induces expression of TO66_13090 [cusC], TO66_13095 [cusB] and TO66_13100 [cusA].
TO66_05560 [evgS] group (TO66_05560 [evgS], TO66_08805 [evgS], TO66_15700 [evgS], TO66_21720 [evgS], TO66_22215 [evgS], TO66_26210 [evgS]) activates TO66_07300 [evgA] group (TO66_07300 [evgA], TO66_15705 [evgA], TO66_21725 [evgA], TO66_22210 [evgA], TO66_22430 [evgA], TO66_24840 [evgA]) by phosphorylation.
L-Noradrenaline/L-Adrenaline activates TO66_21980 [qseC].
TO66_21980 [qseC] activates TO66_21985 [qseB] by phosphorylation.
TO66_21985 [qseB] induces expression of TO66_08095 [fliC], fliA and motC/TO66_02660 [motA].
Potassium cation activates TO66_22490 [kdpD].
TO66_22490 [kdpD] activates TO66_22485 [kdpE] by phosphorylation.
TO66_22485 [kdpE] induces expression of TO66_22505 [kdpA], TO66_22500 [kdpB] and TO66_22495 [kdpC].
TO66_18935 [liaR] induces expression of TO66_18935 [liaR].
TO66_07155 [tctE] activates TO66_07150 [tctD] by phosphorylation.
TO66_07150 [tctD] induces expression of TO66_07130 [tctA]/TO66_07525 [tctA], TO66_07135 [tctB]/TO66_07530 [tctB] and TO66_07140 [tctC]/TO66_07535 [tctC].
TO66_03295 [pprA] activates TO66_03310 [pprB] by phosphorylation.
TO66_03310 [pprB] induces expression of TO66_20475 [cupE] group (TO66_20475 [cupE], TO66_20490 [cupE], TO66_20495 [cupE], TO66_20500 [cupE], TO66_20505 [cupE], TO66_20485 [fimC], TO66_20935 [fimC], TO66_07315 [fimD], TO66_15715 [fimD], TO66_20480 [fimD], TO66_20930 [fimD], TO66_26940 [fimD]), TO66_03340 [flp]/TO66_24280 [flp]/TO66_24285 [flp] and TO66_03335 [cpaB] group (TO66_03335 [cpaB], TO66_24265 [cpaB], TO66_24215 [cpaC], TO66_03330 [cpaE], TO66_24245 [cpaE], TO66_03325 [cpaF], TO66_24240 [cpaF], TO66_03320 [tadB], TO66_24235 [tadB], TO66_03315 [tadC], TO66_24230 [tadC], TO66_24220 [tadD], TO66_03290 [tadG]).
Nitrogen is linked to TO66_01825 [glnL] (relation type not given).
TO66_01825 [glnL] activates glnG by phosphorylation.
glnG induces expression of glnA group (glnA, TO66_11260 [glnA], TO66_11625 [glnA], TO66_12115 [glnA], TO66_16075 [glnA], TO66_23430 [glnA], TO66_29940 [glnA], TO66_29950 [glnA]).
Succinate/(S)-Malate/L-Aspartate is linked to TO66_01565 [dctB]/TO66_24580 [dctB] (relation type not given).
TO66_01565 [dctB]/TO66_24580 [dctB] activates TO66_01560 [dctD]/TO66_24585 [dctD] by phosphorylation.
TO66_01560 [dctD]/TO66_24585 [dctD] induces expression of TO66_12215 [dctA]/TO66_23325 [dctA]/TO66_27180 [dctA].
TO66_00445 [kinB] activates TO66_00450 [algB] by phosphorylation.
TO66_00450 [algB] induces expression of TO66_05210 [algD].
The complex of TO66_26990 [pilR] + TO66_04705 [rpoN] induces expression of TO66_26815 [pilA].
L-Noradrenaline/L-Adrenaline is linked to TO66_21980 [qseC] (relation type not given).
The complex of TO66_29455 [pilJ] + TO66_29450 [chpA] + TO66_29460 [pilI] activates TO66_29470 [pilG] and TO66_29465 [pilH] by phosphorylation.
The complex of TO66_08255 [cheA] + TO66_09865 [aer] group (TO66_09865 [aer], TO66_21635 [aer], TO66_00645 [mcp], TO66_01920 [mcp], TO66_02035 [mcp], TO66_02380 [mcp], TO66_03220 [mcp], TO66_03380 [mcp], TO66_03740 [mcp], TO66_04355 [mcp], TO66_08645 [mcp], TO66_08750 [mcp], TO66_11820 [mcp], TO66_12645 [mcp], TO66_14765 [mcp], TO66_17305 [mcp], TO66_20725 [mcp], TO66_20735 [mcp], TO66_21005 [mcp], TO66_23700 [mcp], TO66_23745 [mcp], TO66_24130 [mcp], TO66_24475 [mcp], TO66_26010 [mcp], TO66_26445 [mcp], TO66_26450 [mcp], TO66_30030 [mcp], TO66_30695 [mcp], TO66_31655 [mcp]) + TO66_08280 [cheW]/TO66_08285 [cheW] activates TO66_08245 [cheY], TO66_08260 [cheB]/TO66_17135 [cheB] and TO66_22095 [cheV]/TO66_23400 [cheV]/TO66_25620 [cheV] by phosphorylation.
TO66_08260 [cheB]/TO66_17135 [cheB] inhibits TO66_09865 [aer] group by demethylation.
TO66_17140 [cheR]/TO66_23395 [cheR] activates TO66_09865 [aer] group by methylation.
Colistin (INN)/Polymyxin B (INN) is linked to TO66_12910 [parS] (relation type not given).
TO66_12910 [parS] activates TO66_12905 [parR] by phosphorylation.
TO66_12905 [parR] represses expression of TO66_16115 [oprD]/TO66_18360 [oprD]/TO66_24415 [oprD].
The complex of TO66_05665 [wspA] + TO66_05670 [wspB]/TO66_05680 [wspD] + TO66_05685 [wspE] activates TO66_05695 [wspR] and TO66_05690 [wspF] by phosphorylation.
TO66_05690 [wspF] inhibits TO66_05665 [wspA] by demethylation.
TO66_05695 [wspR] is linked to 3',5'-Cyclic diGMP (relation type not given).
Fe-enterobactin is linked to TO66_23250 [pfeS] (relation type not given).
TO66_23250 [pfeS] activates TO66_23255 [pfeR] by phosphorylation.
TO66_05675 [wspC] activates TO66_05665 [wspA] by methylation.
TO66_30295 [algR] induces expression of TO66_05210 [algD].
TO66_08120 [flrA] induces expression of TO66_08125 [flrB].
TO66_08125 [flrB] activates TO66_08130 [flrC] by phosphorylation.
TO66_04705 [rpoN] induces expression of TO66_08125 [flrB].
TO66_04705 [rpoN] induces expression of TO66_24945 [aauS].
TO66_24945 [aauS] activates TO66_24950 [aauR] by phosphorylation.
TO66_24950 [aauR] induces expression of TO66_10680 [aspQ], TO66_24940 [gltL], TO66_24935 [gltK], TO66_24930 [gltJ] and TO66_24925 [gltI].
L-Glutamate is linked to TO66_24945 [aauS] (relation type not given).
TO66_04525 [regB] activates TO66_04530 [regA] by phosphorylation.
TO66_04530 [regA] induces expression of TO66_01640 [CYC]/TO66_24670 [CYC], TO66_25805 [UQCRFS1], TO66_25800 [CYTB], TO66_25795 [CYC1], TO66_09835 [ccoN]/TO66_09855 [ccoN]/TO66_14220 [ccoN], TO66_09830 [ccoO]/TO66_09850 [ccoO], TO66_09825 [ccoQ]/TO66_09845 [ccoQ], TO66_09820 [ccoP]/TO66_09840 [ccoP], TO66_27255 [cydA] and TO66_27250 [cydB].
TO66_19175 [fitF] inhibits TO66_19165 [fitH] by phosphorylation.
TO66_19165 [fitH] inhibits TO66_19170 [fitG].
TO66_19170 [fitG] induces expression of TO66_19185 [fitD], TO66_19200 [rtxB], TO66_19195 [rtxD], TO66_19190 [rtxE] and TO66_02570 [tolC] group (TO66_02570 [tolC], TO66_15170 [tolC], TO66_18940 [tolC], TO66_19180 [tolC], TO66_24310 [tolC]).
TO66_22235 [sagS] activates TO66_08175 [hptB] by phosphorylation.
TO66_08175 [hptB] activates TO66_08170 [hsbR] by phosphorylation.
TO66_08170 [hsbR] inhibits TO66_08165 [hsbA] by phosphorylation.
TO66_08165 [hsbA] inhibits TO66_23410 [flgM].
TO66_23410 [flgM] inhibits fliA.
TO66_08660 [two-component system, sensor histidine kinase] activates TO66_08175 [hptB] by phosphorylation.

[Genes]
TO66_31080: histidine kinase [K07636; EC 2.7.13.3]
TO66_31075: transcriptional regulator PhoB [K07657]
TO66_04400: alkaline phosphatase [K01113; EC 3.1.3.1]
TO66_15575: alkaline phosphatase [K01113; EC 3.1.3.1]
TO66_20380: membrane protein [K02040]
TO66_31125: phosphate-binding protein [K02040]
TO66_23335: histidine kinase [K07637; EC 2.7.13.3]
TO66_23340: transcriptional regulator [K07660]
TO66_23625: acid phosphatase [K09474; EC 3.1.3.2]
TO66_01440: ATPase [K07638; EC 2.7.13.3]
TO66_01435: chemotaxis protein CheY [K07659]
TO66_07885: chemotaxis protein CheY [K07662]
TO66_23360: histidine kinase [K07639; EC 2.7.13.3]
TO66_23365: chemotaxis protein CheY [K07661]
TO66_07200: serine peptidase [K04771; EC 3.4.21.107]
TO66_28945: histidine kinase [K07641; EC 2.7.13.3]
TO66_28950: transcriptional regulator [K07663]
TO66_14255: secretion protein HlyD [K07799]
TO66_14260: multidrug transporter [K07788]
TO66_14265: acriflavine resistance protein B [K07789]
TO66_15080: UDP-4-amino-4-deoxy-L-arabinose-oxoglutarate aminotransferase [K07806; EC 2.6.1.87]
TO66_10050: ATPase [K07644; EC 2.7.13.3]
TO66_14590: histidine kinase [K07644; EC 2.7.13.3]
TO66_25660: histidine kinase [K07644; EC 2.7.13.3]
TO66_10055: transcriptional regulator [K07665]
TO66_14595: transcriptional regulator [K07665]
TO66_25655: transcriptional regulator [K07665]
TO66_26500: transcriptional regulator [K07665]
TO66_13090: cytochrome C [K07796]
TO66_13095: RND transporter [K07798]
TO66_13100: cation transporter [K07787]
TO66_22840: 5-hydroxyisourate hydrolase [K07127; EC 3.5.2.17]
TO66_26635: sulfoxide reductase catalytic subunit YedY [K07147; EC 1.8.-.-]
TO66_13505: membrane protein [K17247]
TO66_26630: sulfite oxidase [K17247]
TO66_21980: histidine kinase [K07645; EC 2.7.13.3]
TO66_21985: transcriptional regulator [K07666]
TO66_08095: flagellin [K02406]
fliA (TO66_08240): flagellar biosynthesis sigma factor [K02405]
TO66_02660: flagellar motor protein MotA [K02556]
motC (TO66_08265): flagellar motor protein [K02556]
TO66_22490: histidine kinase [K07646; EC 2.7.13.3]
TO66_22485: transcriptional regulator [K07667]
TO66_22505: ATPase [K01546]
TO66_22500: potassium-transporting ATPase subunit B [K01547; EC 7.2.2.6]
TO66_22495: ATPase [K01548]
TO66_07155: histidine kinase [K07649; EC 2.7.13.3]
TO66_07150: transcriptional regulator [K07774]
TO66_07130: tripartite tricarboxylate transporter TctA [K07793]
TO66_07525: tricarboxylate transporter [K07793]
TO66_07135: membrane protein [K07794]
TO66_07530: tripartite tricarboxylate transporter TctB [K07794]
TO66_07140: tricarboxylic transport membrane protein [K07795]
TO66_07535: tricarboxylate transporter [K07795]
TO66_00330: cytochrome B561 [K02259; EC 1.17.99.9]
TO66_25485: sucrase [K00692; EC 2.4.1.10]
TO66_00005: chromosomal replication initiation protein [K02313]
TO66_06370: membrane protein [K14205; EC 2.3.2.3]
TO66_12910: ATPase [K18072; EC 2.7.13.3]
TO66_12905: transcriptional regulator [K18073]
TO66_16115: porin [K18093; EC 3.4.21.-]
TO66_18360: hypothetical protein [K18093; EC 3.4.21.-]
TO66_24415: porin [K18093; EC 3.4.21.-]
TO66_23250: histidine kinase [K19609; EC 2.7.13.3]
TO66_23255: transcriptional regulator [K19610]
TO66_30295: chemotaxis protein CheY [K08083]
TO66_05210: GDP-mannose dehydrogenase [K00066; EC 1.1.1.132]
TO66_15690: hypothetical protein [K07677; EC 2.7.13.3]
TO66_16450: histidine kinase [K07677; EC 2.7.13.3]
TO66_16460: chemotaxis protein CheY [K07677; EC 2.7.13.3]
TO66_05570: LuxR family transcriptional regulator [K07687]
TO66_16465: LuxR family transcriptional regulator [K07687]
TO66_26205: LuxR family transcriptional regulator [K07687]
TO66_23260: chemotaxis protein CheY [K07678; EC 2.7.13.3]
TO66_19020: chemotaxis protein CheY [K07689]
TO66_10660: carbon storage regulator CsrA [K03563]
TO66_05560: histidine kinase [K07679; EC 2.7.13.3]
TO66_08805: chemotaxis protein CheY [K07679; EC 2.7.13.3]
TO66_15700: hypothetical protein [K07679; EC 2.7.13.3]
TO66_21720: histidine kinase [K07679; EC 2.7.13.3]
TO66_22215: hypothetical protein [K07679; EC 2.7.13.3]
TO66_26210: histidine kinase [K07679; EC 2.7.13.3]
TO66_07300: LuxR family transcriptional regulator [K07690]
TO66_15705: LuxR family transcriptional regulator [K07690]
TO66_21725: LuxR family transcriptional regulator [K07690]
TO66_22210: LuxR family transcriptional regulator [K07690]
TO66_22430: LuxR family transcriptional regulator [K07690]
TO66_24840: LuxR family transcriptional regulator [K07690]
ampC (TO66_21290): beta-lactamase/D-alanine carboxypeptidase [K01467; EC 3.5.2.6]
TO66_25565: fatty acid desaturase [K10255; EC 1.14.19.23, 1.14.19.45]
TO66_18935: LuxR family transcriptional regulator [K11618]
TO66_03295: histidine kinase [K27076; EC 2.7.13.3]
TO66_03310: LuxR family transcriptional regulator [K27077]
TO66_20475: lipoprotein [K27078]
TO66_20490: spore coat protein [K27078]
TO66_20495: spore coat protein [K27078]
TO66_20500: spore coat protein [K27078]
TO66_20505: spore coat protein [K27078]
TO66_20485: molecular chaperone [K07346]
TO66_20935: molecular chaperone FimC [K07346]
TO66_07315: usher protein [K07347]
TO66_15715: usher CupC3 [K07347]
TO66_20480: fimbrial assembly protein [K07347]
TO66_20930: fimbrial protein [K07347]
TO66_26940: usher CupC3 [K07347]
TO66_03340: pilin [K02651]
TO66_24280: pilus assembly protein PilA [K02651]
TO66_24285: pilus assembly protein PilA [K02651]
TO66_03335: pilus assembly protein CpaB [K02279]
TO66_24265: pilus assembly protein CpaB [K02279]
TO66_24215: secretin [K02280]
TO66_03330: pilus assembly protein [K02282]
TO66_24245: chemotaxis protein CheY [K02282]
TO66_03325: ATPase [K02283; EC 7.4.2.8]
TO66_24240: pilus assembly protein CpaF [K02283; EC 7.4.2.8]
TO66_03320: type II secretion system protein F [K12510]
TO66_24235: secretion system protein [K12510]
TO66_03315: type II secretion system protein F [K12511]
TO66_24230: type II secretion system protein [K12511]
TO66_24220: hypothetical protein [K27079]
TO66_03290: membrane protein [K27080]
glnD (TO66_05885): protein-PII uridylyltransferase [K00990; EC 2.7.7.59]
TO66_01825: histidine kinase [K07708; EC 2.7.13.3]
glnG (TO66_01820): nitrogen regulation protein NR(I) [K07712]
glnA (TO66_01885): glutamine synthetase [K01915; EC 6.3.1.2]
TO66_11260: glutamine synthetase [K01915; EC 6.3.1.2]
TO66_11625: gamma-glutamylputrescine synthetase [K01915; EC 6.3.1.2]
TO66_12115: glutamine synthetase [K01915; EC 6.3.1.2]
TO66_16075: glutamine synthetase [K01915; EC 6.3.1.2]
TO66_23430: glutamate--ammonia ligase [K01915; EC 6.3.1.2]
TO66_29940: glutamine synthetase [K01915; EC 6.3.1.2]
TO66_29950: gamma-glutamylputrescine synthetase [K01915; EC 6.3.1.2]
TO66_26755: Fis family transcriptional regulator [K07713]
TO66_26540: Short chain fatty acid transporter [K02106]
TO66_03375: acetyl-CoA acetyltransferase [K00626; EC 2.3.1.9]
TO66_09210: acetyl-CoA acetyltransferase [K00626; EC 2.3.1.9]
TO66_11545: acetyl-CoA acetyltransferase [K00626; EC 2.3.1.9]
TO66_14970: acetyl-CoA acetyltransferase [K00626; EC 2.3.1.9]
TO66_15630: hypothetical protein [K00626; EC 2.3.1.9]
TO66_18475: acetyl-CoA acetyltransferase [K00626; EC 2.3.1.9]
TO66_26795: acetyl-CoA acetyltransferase [K00626; EC 2.3.1.9]
TO66_01565: ATPase [K10125; EC 2.7.13.3]
TO66_24580: cytochrome C biogenesis protein CcmE [K10125; EC 2.7.13.3]
TO66_01560: Fis family transcriptional regulator [K10126]
TO66_24585: C4-dicarboxylate ABC transporter [K10126]
TO66_12215: sodium:dicarboxylate symporter [K11103]
TO66_23325: C4-dicarboxylate transporter [K11103]
TO66_27180: C4-dicarboxylate ABC transporter [K11103]
TO66_26990: type 4 fimbriae expression regulatory protein PilR [K02667]
TO66_04705: RNA polymerase factor sigma-54 [K03092]
TO66_26815: fimbrial protein [K02650]
TO66_00445: histidine kinase [K11383; EC 2.7.13.3]
TO66_00450: chemotaxis protein CheY [K11384]
TO66_17140: chemotaxis protein CheR [K00575; EC 2.1.1.80]
TO66_23395: chemotaxis protein [K00575; EC 2.1.1.80]
TO66_00645: chemotaxis protein [K03406]
TO66_01920: chemotaxis protein [K03406]
TO66_02035: chemotaxis protein [K03406]
TO66_02380: chemotaxis protein [K03406]
TO66_03220: chemotaxis protein [K03406]
TO66_03380: chemotaxis protein [K03406]
TO66_03740: chemotaxis protein [K03406]
TO66_04355: chemotaxis protein [K03406]
TO66_08645: chemotaxis protein [K03406]
TO66_08750: chemotaxis protein [K03406]
TO66_11820: chemotaxis protein [K03406]
TO66_12645: chemotaxis protein [K03406]
TO66_14765: chemotaxis protein [K03406]
TO66_17305: chemotaxis protein [K03406]
TO66_20725: chemotaxis protein [K03406]
TO66_20735: chemotaxis protein [K03406]
TO66_21005: chemotaxis protein [K03406]
TO66_23700: chemotaxis protein [K03406]
TO66_23745: chemotaxis protein [K03406]
TO66_24130: chemotaxis protein [K03406]
TO66_24475: chemotaxis protein [K03406]
TO66_26010: chemotaxis protein [K03406]
TO66_26445: chemotaxis protein [K03406]
TO66_26450: chemotaxis protein [K03406]
TO66_30030: chemotaxis protein [K03406]
TO66_30695: chemotaxis protein [K03406]
TO66_31655: chemotaxis protein [K03406]
TO66_09865: chemotaxis protein [K03776]
TO66_21635: chemotaxis protein [K03776]
TO66_08280: chemotaxis protein CheW [K03408]
TO66_08285: chemotaxis protein CheW [K03408]
TO66_08255: chemotaxis protein CheA [K03407; EC 2.7.13.3]
TO66_08245: histidine kinase [K03413]
TO66_08260: chemotaxis protein CheY [K03412; EC 3.1.1.61, 3.5.1.44]
TO66_17135: chemotaxis protein CheB [K03412; EC 3.1.1.61, 3.5.1.44]
TO66_22095: chemotaxis protein CheW [K03415]
TO66_23400: chemotaxis protein CheW [K03415]
TO66_25620: chemotaxis protein CheW [K03415]
TO66_29455: chemotaxis protein [K02660]
TO66_29460: protein PilI [K02659]
TO66_29450: histidine kinase [K06596]
TO66_29470: pilus assembly protein PilG [K02657]
TO66_29465: chemotaxis protein CheY [K02658]
TO66_29445: chemotaxis protein [K06598]
TO66_05675: chemotaxis protein CheR [K13486]
TO66_05665: chemotaxis protein [K13487]
TO66_05670: chemotaxis protein CheW [K13488]
TO66_05680: chemotaxis protein CheW [K13489]
TO66_05685: chemotaxis protein CheA [K13490]
TO66_05690: chemotaxis protein CheY [K13491; EC 3.1.1.61]
TO66_05695: diguanylate cyclase [K11444; EC 2.7.7.65]
TO66_17125: chemotaxis protein CheY [K13589]
TO66_12965: C4-dicarboxylate ABC transporter [K11688]
TO66_12970: C4-dicarboxylate ABC transporter [K11689]
TO66_12975: C4-dicarboxylate ABC transporter permease [K11690]
TO66_08120: ATPase AAA [K10941]
TO66_08125: histidine kinase [K10942; EC 2.7.13.3]
TO66_08130: Fis family transcriptional regulator [K10943]
TO66_24945: histidine kinase [K17060; EC 2.7.13.3]
TO66_24950: Fis family transcriptional regulator [K17061]
TO66_24940: hypothetical protein [K10004; EC 7.4.2.1]
TO66_24935: amino acid ABC transporter permease [K10002]
TO66_24930: amino acid ABC transporter permease [K10003]
TO66_24925: ABC transporter [K10001]
TO66_10680: glutaminase [K05597; EC 3.5.1.38]
TO66_00975: transcriptional regulator [K10914]
TO66_01075: Crp/Fnr family transcriptional regulator [K10914]
TO66_07430: cyclic nucleotide-binding protein [K10914]
TO66_28335: cyclic AMP receptor protein [K10914]
TO66_14550: glutaminase [K01425; EC 3.5.1.2]
TO66_04525: histidine kinase [K15011; EC 2.7.13.3]
TO66_04530: chemotaxis protein CheY [K15012]
TO66_25805: ubiquinol-cytochrome C reductase [K00411; EC 7.1.1.8]
TO66_25800: cytochrome B [K00412]
TO66_25795: cytochrome C [K00413]
TO66_01640: cytochrome C [K08738]
TO66_24670: calcium channel protein [K08738]
TO66_09835: cbb3-type cytochrome c oxidase subunit I [K00404; EC 7.1.1.9]
TO66_09855: cbb3-type cytochrome c oxidase subunit I [K00404; EC 7.1.1.9]
TO66_14220: cbb3-type cytochrome c oxidase subunit I [K00404; EC 7.1.1.9]
TO66_09830: cbb3-type cytochrome c oxidase subunit II [K00405]
TO66_09850: cbb3-type cytochrome c oxidase subunit II [K00405]
TO66_09825: cytochrome oxidase [K00407]
TO66_09845: cytochrome C oxidase [K00407]
TO66_09820: cytochrome Cbb3 [K00406]
TO66_09840: cytochrome Cbb3 [K00406]
TO66_27255: cytochrome D ubiquinol oxidase subunit I [K00425; EC 7.1.1.7]
TO66_27250: ubiquinol oxidase subunit II [K00426; EC 7.1.1.7]
TO66_19175: histidine kinase [K19616; EC 2.7.13.3]
TO66_19165: histidine kinase [K19617]
TO66_19170: transcriptional regulator [K19618]
TO66_19200: peptidase C39 [K12530]
TO66_19195: hemolysin D [K12532]
TO66_19190: peptidase C39 [K12531]
TO66_02570: channel protein TolC [K12340]
TO66_15170: membrane protein [K12340]
TO66_18940: channel protein TolC [K12340]
TO66_19180: channel protein TolC [K12340]
TO66_24310: membrane protein [K12340]
TO66_19185: cytotoxin [K19615]
TO66_08895: protein tyrosine phosphatase [K25307; EC 3.1.3.48]
TO66_12875: acyl-homoserine-lactone synthase [K13061; EC 2.3.1.184]
TO66_00640: RNA polymerase sigma factor [K23514]
TO66_05045: RNA polymerase sigma factor [K23514]
TO66_11665: RNA polymerase subunit sigma-70 [K23514]
TO66_16055: RNA polymerase sigma factor [K23514]
TO66_19360: RNA polymerase sigma factor [K23514]
TO66_23930: RNA polymerase sigma factor [K23514]
TO66_28905: RNA polymerase sigma factor [K23514]
TO66_00635: peptide ABC transporter substrate-binding protein [K07165]
TO66_05040: membrane protein [K07165]
TO66_06905: iron dicitrate transport regulator FecR [K07165]
TO66_11670: iron dicitrate transport regulator FecR [K07165]
TO66_14045: iron dicitrate transport regulator FecR [K07165]
TO66_16050: sugar ABC transporter substrate-binding protein [K07165]
TO66_19355: iron dicitrate transport regulator FecR [K07165]
TO66_20880: peptide ABC transporter substrate-binding protein [K07165]
TO66_23925: sensor protein [K07165]
TO66_24110: glycerol-3-phosphate ABC transporter substrate-binding protein [K07165]
TO66_28910: amino acid ABC transporter substrate-binding protein [K07165]
TO66_22235: histidine kinase [K20973; EC 2.7.13.3]
TO66_08660: histidine kinase [K20974; EC 2.7.13.3]
TO66_08175: histidine kinase [K20976]
TO66_08170: chemotaxis protein CheY [K20977]
TO66_08165: anti-anti-sigma factor [K20978]
TO66_23410: flagellar biosynthesis anti-sigma factor FlgM [K02398]

This pathway is Two-component system - Pseudomonas sp. MRSN12121.
KEGG pathway psem02020
Class: Environmental Information Processing > Signal transduction

Two-component signal transduction systems enable bacteria to sense, respond, and adapt to changes in their environment or in their intracellular state. Each two-component system consists of a sensor protein-histidine kinase (HK) and a response regulator (RR). In the prototypical two-component pathway, the sensor HK phosphorylates its own conserved His residue in response to a signal(s) in the environment. Subsequently, the phosphoryl group of HK is transferred onto a specific Asp residue on the RR. The activated RR can then effect changes in cellular physiology, often by regulating gene expression. Two-component pathways thus often enable cells to sense and respond to stimuli by inducing changes in transcription.
